374_genome (pavan-kumar-s/community_modelling): S-adenosyl-L-methionine cycle II
Organism: an organism or community that the file does not name
4 reactions and 1 gene.

reaction | equation | compartment | EC | gene rule | PMID
rxn03052_c0: 5-Methyltetrahydropteroyltri-L-glutamate:L-homocysteine S-methyltransferase | Homocysteine + 5-Methyltetrahydropteroyltri-L-glutamate => L-Methionine + Tetrahydropteroyltri-L-glutamate | cytosol | 2.1.1.14 | - | -
rxn00126_c0: ATP:L-methionine S-adenosyltransferase | H2O + ATP + L-Methionine => H+ + Phosphate + PPi + S-Adenosyl-L-methionine | cytosol | 2.5.1.6, 2.4.2.13 | NODE_1_951153_952370 | -
rxn16206_c0: 5-methyltetrahydropteroyltri-L-glutamate:L-selenohomocysteine Se-methyltransferase | 5-Methyltetrahydropteroyltri-L-glutamate + Selenohomocysteine <=> Tetrahydropteroyltri-L-glutamate + Selenomethionine | cytosol | 2.1.1.14 | - | -
rxn03264_c0: ATP:L-selenomethione S-adenosyltransferase | H2O + ATP + Selenomethionine => H+ + Phosphate + PPi + Se-Adenosylselenomethionine | cytosol | 2.5.1.6, 2.4.2.13 | NODE_1_951153_952370 | -